One subsystem of Path2Models BMID000000140780, a genome-scale metabolic model of Corynebacterium pseudotuberculosis (strain FRC41): 3 reactions.
The model assigns no subsystems; reactions are grouped by the KEGG pathway of their KEGG reaction, so a group may be only a fragment of its pathway. Arrows are two-way because the pipeline did not curate directions.

1. acetaldehyde:NAD+ oxidoreductase (CoA-acetylating), EC 1.2.1.10
   H(+) + NADH(2-) + acetyl-CoA(4-) ⇌ CoA + acetaldehyde + NAD(+)  (intracellular)

2. R05297, EC 4.2.1.132, 4.2.1.80
   2-Hydroxy-cis-hex-2,4-dienoate + H2O ⇌ 4-hydroxy-2-oxohexanoate  (intracellular)

3. R05298, EC 4.1.3.-, 4.1.3.39
   pyruvate + propanal ⇌ 4-hydroxy-2-oxohexanoate  (intracellular)

Subsystem: Xylene degradation